359786.13 (emmamglass/PATHGENN): Lysine biosynthesis
Organism: Staphylococcus aureus subsp. aureus JH9
11 reactions and 17 genes.
The model file names no subsystems; reactions are grouped by the subsystem or pathway that their identifiers have in BiGG, VMH, KEGG or MetaCyc, so a group may be only a fragment of its pathway.
The model names genes by KEGG entries, such as sau:SA1814. These are probably homologs, not this organism's own genes.

- N-Succinyl-L-2,6-diaminopimelate + H2O <=> LL-2,6-Diaminopimelate + Succinate in the cytosol. N-Succinyl-LL-2,6-diaminoheptanedioate amidohydrolase (EC 3.5.1.18), encoded by sau:SA1814 or sau:SA1572 or cml:BN424_3161.
- N-acetyl-LL-2,6-diaminopimelate + H2O <=> LL-2,6-Diaminopimelate + Acetate in the cytosol. N6-Acetyl-LL-2,6-diaminoheptanedioate amidohydrolase (EC 3.5.1.47), encoded by roc:HF520_15070.
- LL-2,6-Diaminopimelate <=> meso-2,6-Diaminopimelate in the cytosol. LL-2,6-Diaminoheptanedioate 2-epimerase (EC 5.1.1.7), no gene assigned.
- meso-2,6-Diaminopimelate + H+ => CO2 + L-Lysine in the cytosol. DAP-decarboxylase (EC 4.1.1.20), encoded by sau:SA1232 or mdn:JT25_023180.
- ATP + meso-2,6-Diaminopimelate + UDP-N-acetylmuramoyl-L-alanyl-D-glutamate => UDP-N-acetylmuramoyl-L-alanyl-D-gamma-glutamyl-meso-2-6-diaminopimelate + ADP + Phosphate + H+ in the cytosol. Udp-N-Acetylmuramoyl-L-Alanyl-D-Glutamate:(L)-Meso-2,6-Diaminoheptanedioate Gamma-Ligase (Adp-Forming) (EC 6.3.2.13), no gene assigned.
- Ala-Ala + UDP-N-acetylmuramoyl-L-alanyl-D-gamma-glutamyl-meso-2-6-diaminopimelate + ATP <=> UDP-N-acetylmuramoyl-L-alanyl-D-glutamyl-6-carboxy-L-lysyl-D-alanyl- D-alanine + ADP + Phosphate + H+ in the cytosol. UDP-N-acetylmuramoyl-L-alanyl-D-glutamyl-meso-2,6-diaminopimeloyl-D-alanyl-D-alanine synthetase (EC 6.3.2.10, 6.3.2.15), encoded by hmo:HM1_1592 or slac:SKTS_14590 or sau:SA1886 or halk:CUU95_12670.
- tetrahydrodipicolinate + H2O + Acetyl-CoA <=> L-2-Acetamido-6-oxopimelate + CoA in the cytosol. Acetyl-CoA:L-2,3,4,5-tetrahydrodipicolinate N2-acetyltransferase (EC 2.3.1.89), encoded by wei:EQG49_11605 or sau:SA1229.
- N-acetyl-LL-2,6-diaminopimelate + 2-Oxoglutarate <=> L-Glutamate + L-2-Acetamido-6-oxopimelate in the cytosol. Acetyl-L,L-diaminopimelate aminotransferase (EC 2.6.1.-), encoded by sau:SA0902.
- L-2-Aminoadipate + 2-Oxoglutarate <=> 2-Oxoadipate + L-Glutamate in the cytosol. 2-Aminoadipic Aminotransferase (EC 2.6.1.39), encoded by cazo:G3A45_01270 or dfg:B0537_08985 or cad:Curi_c14420.
- NAD + tetrahydrodipicolinate <=> Dihydrodipicolinate + NADH + H+ in the cytosol. (S)-2,3,4,5-tetrahydropyridine-2,6-dicarboxylate:NAD(P)+ oxidoreductase (EC 1.3.1.26), encoded by sah:SaurJH1_1486.
- NADP + tetrahydrodipicolinate <=> NADPH + H+ + Dihydrodipicolinate in the cytosol. (S)-2,3,4,5-tetrahydropyridine-2,6-dicarboxylate:NAD(P)+ oxidoreductase (EC 1.3.1.26), encoded by sah:SaurJH1_1486.